One subsystem of GCA_000018045.1 (dienerlab/2026_strain_course), a genome-scale metabolic model of an organism or community that the file does not name: 91 reactions and 11 genes.

- CoA + 3-Oxoadipyl-CoA -> Acetyl-CoA + Succinyl-CoA in the cytosol. Succinyl-CoA:acetyl-CoA C-acyltransferase (EC 2.3.1.16, 2.3.1.9), encoded by CP000822_1_154 or CP000822_1_3508 or CP000822_1_369 or CP000822_1_457.
- Acetyl-CoA + Propionyl-CoA <-> CoA + 2-Methylacetoacetyl-CoA in the cytosol. acetyl-CoA:propanoyl-CoA 2-C-acetyltransferase (EC 2.3.1.16, 2.3.1.9), encoded by CP000822_1_154 or CP000822_1_3508 or CP000822_1_369 or CP000822_1_457.
- Acetyl-CoA + Butyryl-CoA <-> CoA + 3-Oxohexanoyl-CoA in the cytosol. butanoyl-CoA:acetyl-CoA C-butanoyltransferase (EC 2.3.1.16, 2.3.1.9), encoded by CP000822_1_154 or CP000822_1_3508 or CP000822_1_369 or CP000822_1_457.
- NAD + (S)-Hydroxyhexanoyl-CoA <-> H+ + NADH + 3-Oxohexanoyl-CoA in the cytosol. (S)-Hydroxyhexanoyl-CoA:NAD+ oxidoreductase (EC 1.1.1.35), encoded by CP000822_1_155 or CP000822_1_370 or CP000822_1_722.
- Acetyl-CoA + Octanoyl-CoA <-> CoA + 3-Oxodecanoyl-CoA in the cytosol. Octanoyl-CoA:acetyl-CoA C-acyltransferase (EC 2.3.1.16, 2.3.1.9), encoded by CP000822_1_154 or CP000822_1_3508 or CP000822_1_369 or CP000822_1_457.
- NAD + (S)-Hydroxydecanoyl-CoA <-> H+ + NADH + 3-Oxodecanoyl-CoA in the cytosol. (S)-Hydroxydecanoyl-CoA:NAD+ oxidoreductase (EC 1.1.1.35), encoded by CP000822_1_155 or CP000822_1_370 or CP000822_1_722.
- Acetyl-CoA + Myristoyl-CoA <-> CoA + 3-Oxopalmitoyl-CoA in the cytosol. myristoyl-CoA:acetylCoA C-myristoyltransferase (EC 2.3.1.16, 2.3.1.9), encoded by CP000822_1_154 or CP000822_1_3508 or CP000822_1_369 or CP000822_1_457.
- NAD + (S)-3-Hydroxyhexadecanoyl-CoA <-> H+ + NADH + 3-Oxopalmitoyl-CoA in the cytosol. (S)-3-Hydroxyhexadecanoyl-CoA:NAD+ oxidoreductase (EC 1.1.1.35), encoded by CP000822_1_155 or CP000822_1_370 or CP000822_1_722.
- Acetyl-CoA + Decanoyl-CoA <-> CoA + 3-Oxododecanoyl-CoA in the cytosol. Decanoyl-CoA:acetyl-CoA C-acyltransferase (EC 2.3.1.16, 2.3.1.9), encoded by CP000822_1_154 or CP000822_1_3508 or CP000822_1_369 or CP000822_1_457.
- NAD + (S)-3-Hydroxydodecanoyl-CoA <-> H+ + NADH + 3-Oxododecanoyl-CoA in the cytosol. (S)-3-Hydroxydodecanoyl-CoA:NAD+ oxidoreductase (EC 1.1.1.35), encoded by CP000822_1_155 or CP000822_1_370 or CP000822_1_722.
- Acetyl-CoA + Hexanoyl-CoA <-> CoA + 3-Oxooctanoyl-CoA in the cytosol. Hexanoyl-CoA:acetyl-CoA C-acyltransferase (EC 2.3.1.16, 2.3.1.9), encoded by CP000822_1_154 or CP000822_1_3508 or CP000822_1_369 or CP000822_1_457.
- NAD + (S)-Hydroxyoctanoyl-CoA <-> H+ + NADH + 3-Oxooctanoyl-CoA in the cytosol. (S)-Hydroxyoctanoyl-CoA:NAD+ oxidoreductase (EC 1.1.1.35), encoded by CP000822_1_155 or CP000822_1_370 or CP000822_1_722.
- CoA + Benzoyl acetyl-CoA <-> H+ + Acetyl-CoA + Benzoyl-CoA in the cytosol. rxn03796 (EC 2.3.1.16, 2.3.1.9), encoded by CP000822_1_154 or CP000822_1_3508 or CP000822_1_369 or CP000822_1_457.
- Acetyl-CoA + Acyl-CoA <-> CoA + 3-Oxoacyl-CoA in the cytosol. Acyl-CoA:acetyl-CoA C-acyltransferase (EC 2.3.1.16, 2.3.1.9), encoded by CP000822_1_154 or CP000822_1_3508 or CP000822_1_369 or CP000822_1_457.
- NAD + (S)-3-Hydroxyacyl-CoA <-> H+ + NADH + 3-Oxoacyl-CoA in the cytosol. (3S)-3-Hydroxyacyl-CoA:NAD+ oxidoreductase (EC 1.1.1.35), encoded by CP000822_1_155 or CP000822_1_370 or CP000822_1_722.
- Acetyl-CoA + Lauroyl-CoA <-> CoA + 3-Oxotetradecanoyl-CoA in the cytosol. Lauroyl-CoA:acetyl-CoA C-acyltransferase (EC 2.3.1.16, 2.3.1.9), encoded by CP000822_1_154 or CP000822_1_3508 or CP000822_1_369 or CP000822_1_457.
- H+ + NADH + 3-Oxotetradecanoyl-CoA -> NAD + (S)-3-Hydroxytetradecanoyl-CoA in the cytosol. (S)-3-Hydroxytetradecanoyl-CoA:NAD+ oxidoreductase (EC 1.1.1.35), encoded by CP000822_1_155 or CP000822_1_370 or CP000822_1_722.
- (S)-3-Hydroxytetradecanoyl-CoA <-> H2O + (2E)-Tetradecenoyl-CoA in the cytosol. (S)-3-Hydroxytetradecanoyl-CoA hydro-lyase (EC 4.2.1.17), encoded by CP000822_1_155 or CP000822_1_370.
- H+ + FAD + Myristoyl-CoA <-> FADH2 + (2E)-Tetradecenoyl-CoA in the cytosol. Tetradecanoyl-CoA:(acceptor) 2,3-oxidoreductase (EC 1.3.8.7), encoded by CP000822_1_2470.
- Acetyl-CoA + OPC6-CoA <-> CoA + 3-Oxo-OPC8-CoA in the cytosol. rxn07681 (EC 2.3.1.16, 2.3.1.9), encoded by CP000822_1_154 or CP000822_1_3508 or CP000822_1_369 or CP000822_1_457.
- NAD + 3-Hydroxy-OPC8-CoA <-> H+ + NADH + 3-Oxo-OPC8-CoA in the cytosol. rxn07680 (EC 1.1.1.35), encoded by CP000822_1_155 or CP000822_1_370 or CP000822_1_722.
- Acetyl-CoA + OPC4-CoA <-> CoA + 3-Oxo-OPC6-CoA in the cytosol. rxn07685 (EC 2.3.1.16, 2.3.1.9), encoded by CP000822_1_154 or CP000822_1_3508 or CP000822_1_369 or CP000822_1_457.
- NAD + 3-Hydroxy-OPC6-CoA <-> H+ + NADH + 3-Oxo-OPC6-CoA in the cytosol. rxn07684 (EC 1.1.1.35), encoded by CP000822_1_155 or CP000822_1_370 or CP000822_1_722.
- Acetyl-CoA + (+)-7-Isojasmonic acid CoA <-> CoA + 3-Oxo-OPC4-CoA in the cytosol. rxn07689 (EC 2.3.1.16, 2.3.1.9), encoded by CP000822_1_154 or CP000822_1_3508 or CP000822_1_369 or CP000822_1_457.
- NAD + 3-Hydroxy-OPC4-CoA <-> H+ + NADH + 3-Oxo-OPC4-CoA in the cytosol. rxn07688 (EC 1.1.1.35), encoded by CP000822_1_155 or CP000822_1_370 or CP000822_1_722.
- Acetyl-CoA + (4Z,7Z,10Z,13Z,16Z,19Z)-Docosahexaenoyl-CoA <-> CoA + (6Z,9Z,12Z,15Z,18Z,21Z)-3-Oxotetracosahexa-6,9,12,15,18,21-enoyl-CoA in the cytosol. rxn07727 (EC 2.3.1.16, 2.3.1.9), encoded by CP000822_1_154 or CP000822_1_3508 or CP000822_1_369 or CP000822_1_457.
- Acetyl-CoA + (4Z,7Z,10Z,13Z,16Z)-Docosapentaenoyl-CoA <-> CoA + (6Z,9Z,12Z,15Z,18Z)-3-Oxotetracosapenta-6,9,12,15,18-enoyl-CoA in the cytosol. rxn07743 (EC 2.3.1.16, 2.3.1.9), encoded by CP000822_1_154 or CP000822_1_3508 or CP000822_1_369 or CP000822_1_457.
- CoA + 7-Methyl-3-oxo-6-octenoyl-CoA <-> Acetyl-CoA + 5-Methylhex-4-enoyl-CoA in the cytosol. 7-methyl-3-oxo-6-octenoyl-CoA:acetyl-CoA C-acyltransferase (EC 2.3.1.16, 2.3.1.9), encoded by CP000822_1_154 or CP000822_1_3508 or CP000822_1_369 or CP000822_1_457.
- CoA + 5-Methyl-3-oxo-4-hexenoyl-CoA <-> H+ + Acetyl-CoA + Dimethylacryloyl-CoA in the cytosol. 3-methylcrotonyl-CoA:acetyl-CoA C-acyltransferase (EC 2.3.1.16, 2.3.1.9), encoded by CP000822_1_154 or CP000822_1_3508 or CP000822_1_369 or CP000822_1_457.
- ATP + CoA + Butyrate -> PPi + H+ + AMP + Butyryl-CoA in the cytosol. Butanoate:CoA ligase (AMP-forming) (EC 6.2.1.2, 6.2.1.3), encoded by CP000822_1_2785 or CP000822_1_983.
- ATP + CoA + Palmitate -> PPi + H+ + AMP + Palmitoyl-CoA in the cytosol. Palmitate:CoA ligase (AMP-forming) (EC 6.2.1.2, 6.2.1.3), encoded by CP000822_1_2785 or CP000822_1_983.
- H+ + FAD + Palmitoyl-CoA -> FADH2 + (2E)-Hexadecenoyl-CoA in the cytosol. Palmitoyl-CoA:oxygen 2-oxidoreductase (EC 1.3.8.7), encoded by CP000822_1_2470.
- (S)-3-Hydroxyhexadecanoyl-CoA <-> H2O + (2E)-Hexadecenoyl-CoA in the cytosol. (S)-3-Hydroxyhexadecanoyl-CoA hydro-lyase (EC 4.2.1.17), encoded by CP000822_1_155 or CP000822_1_370.
- NAD + (S)-3-Hydroxybutyryl-CoA <-> H+ + NADH + Acetoacetyl-CoA in the cytosol. (S)-3-Hydroxybutanoyl-CoA:NAD+ oxidoreductase (EC 1.1.1.35), encoded by CP000822_1_155 or CP000822_1_370 or CP000822_1_722.
- H+ + FAD + Isovaleryl-CoA -> FADH2 + Dimethylacryloyl-CoA in the cytosol. 3-Methylbutanoyl-CoA:(acceptor) 2,3-oxidoreductase (EC 1.3.8.7), encoded by CP000822_1_3039.
- (S)-3-Hydroxydodecanoyl-CoA <-> H2O + (2E)-Dodecenoyl-CoA in the cytosol. (S)-3-Hydroxydodecanoyl-CoA hydro-lyase (EC 4.2.1.17), encoded by CP000822_1_155 or CP000822_1_370.
- H+ + FAD + Lauroyl-CoA <-> FADH2 + (2E)-Dodecenoyl-CoA in the cytosol. Lauroyl-CoA:(acceptor) 2,3-oxidoreductase (EC 1.3.8.7), encoded by CP000822_1_2470.
- (S)-Hydroxydecanoyl-CoA <-> H2O + (2E)-Decenoyl-CoA in the cytosol. (S)-Hydroxydecanoyl-CoA hydro-lyase (EC 4.2.1.17), encoded by CP000822_1_155 or CP000822_1_370.
- H+ + FAD + Decanoyl-CoA <-> FADH2 + (2E)-Decenoyl-CoA in the cytosol. Decanoyl-CoA:(acceptor) 2,3-oxidoreductase (EC 1.3.8.7), encoded by CP000822_1_2470.
- (S)-Hydroxyoctanoyl-CoA <-> H2O + (2E)-Octenoyl-CoA in the cytosol. (S)-Hydroxyoctanoyl-CoA hydro-lyase (EC 4.2.1.17), encoded by CP000822_1_155 or CP000822_1_370.
- H+ + FAD + Octanoyl-CoA <-> FADH2 + (2E)-Octenoyl-CoA in the cytosol. Octanoyl-CoA:oxygen 2-oxidoreductase (EC 1.3.8.7), encoded by CP000822_1_2470.
- (S)-Hydroxyhexanoyl-CoA <-> H2O + (2E)-Hexenoyl-CoA in the cytosol. (S)-Hydroxyhexanoyl-CoA hydro-lyase (EC 4.2.1.17), encoded by CP000822_1_155 or CP000822_1_370.
- H+ + FAD + Hexanoyl-CoA <-> FADH2 + (2E)-Hexenoyl-CoA in the cytosol. Hexanoyl-CoA:(acceptor) 2,3-oxidoreductase (EC 1.3.8.7), no gene assigned.
- NAD + 3alpha,7alpha,24-Trihydroxy-5beta-cholestanoyl-CoA <-> H+ + NADH + 3alpha,7alpha-Dihydroxy-5beta-24-oxocholestanoyl-CoA in the cytosol. 3alpha,7alpha,24-trihydroxy-5beta-cholestanoyl-CoA:NAD+ oxidoreductase (EC 1.1.1.35), encoded by CP000822_1_155 or CP000822_1_370 or CP000822_1_722.
- CoA + 3alpha,7alpha-Dihydroxy-5beta-24-oxocholestanoyl-CoA -> Propionyl-CoA + Chenodeoxyglycocholoyl-CoA in the cytosol. acetyl-CoA C-acyltransferase, putative / 3-ketoacyl-CoA thiolase, putative (EC 2.3.1.16, 2.3.1.9), encoded by CP000822_1_154 or CP000822_1_3508 or CP000822_1_369 or CP000822_1_457.
- 2 H+ + FAD + Propionyl-CoA -> Acrylyl-CoA + FADH2 in the cytosol. Propanoyl-CoA:(acceptor) 2,3-oxidoreductase (EC 1.3.8.7), no gene assigned.
- 2 H+ + Propionyl-CoA + Electron-transferring flavoprotein -> Acrylyl-CoA + Reduced electron-transferring flavoprotein in the cytosol. Propanoyl-CoA:(acceptor) 2,3-oxidoreductase (EC 1.3.8.7), encoded by CP000822_1_2470.
- NAD + 3alpha,7alpha,12alpha,24-Tetrahydroxy-5beta-cholestanoyl-CoA <-> H+ + NADH + 3alpha,7alpha,12alpha-Trihydroxy-5beta-24-oxocholestanoyl-CoA in the cytosol. 3alpha,7alpha,12alpha,24-tetrahydroxy-5beta-cholestanoyl-CoA:NAD+ oxidoreductase (EC 1.1.1.35), encoded by CP000822_1_155 or CP000822_1_370 or CP000822_1_722.
- NAD + (24R,25R)-3alpha,7alpha,12alpha,24-Tetrahydroxy-5beta-cholestan-26- oyl-CoA <-> H+ + NADH + 3alpha,7alpha,12alpha-Trihydroxy-5beta-24-oxocholestanoyl-CoA in the cytosol. 3alpha,7alpha,12alpha,24-tetrahydroxy-5beta-cholestanoyl-CoA:NAD+ oxidoreductase (EC 1.1.1.35), encoded by CP000822_1_155 or CP000822_1_370 or CP000822_1_722.
- NAD + (Hydroxymethylphenyl)succinyl-CoA <-> H+ + NADH + Benzoylsuccinyl-CoA in the cytosol. (3S)-3-Hydroxyacyl-CoA:NAD+ oxidoreductase (EC 1.1.1.35), encoded by CP000822_1_155 or CP000822_1_370 or CP000822_1_722.
- H+ + NADH + 3-Oxoadipyl-CoA -> NAD + (3S)-3-Hydroxyadipyl-CoA in the cytosol. (S)-3-hydroxyacyl-CoA:NAD+ oxidoreductase (EC 1.1.1.35), encoded by CP000822_1_155 or CP000822_1_370 or CP000822_1_722.
- ATP + CoA + fa1 -> PPi + AMP + fa1coa in the cytosol. FACOAL140(ISO) (EC 6.2.1.2, 6.2.1.3), encoded by CP000822_1_2785 or CP000822_1_983.
- ATP + CoA + fa4 -> PPi + AMP + fa4coa in the cytosol. FACOAL150(anteiso) (EC 6.2.1.2, 6.2.1.3), encoded by CP000822_1_2785 or CP000822_1_983.
- ATP + CoA + fa3 -> PPi + AMP + fa3coa in the cytosol. FACOAL150(ISO) (EC 6.2.1.2, 6.2.1.3), encoded by CP000822_1_2785 or CP000822_1_983.
- ATP + CoA + fa6 -> PPi + AMP + fa6coa in the cytosol. FACOAL160(ISO) (EC 6.2.1.2, 6.2.1.3), encoded by CP000822_1_2785 or CP000822_1_983.
- ATP + CoA + fa12 -> PPi + AMP + fa12coa in the cytosol. FACOAL170(anteiso) (EC 6.2.1.2, 6.2.1.3), encoded by CP000822_1_2785 or CP000822_1_983.
- ATP + CoA + fa11 -> PPi + AMP + fa11coa in the cytosol. FACOAL170(ISO) (EC 6.2.1.2, 6.2.1.3), encoded by CP000822_1_2785 or CP000822_1_983.
- ATP + CoA + Myristic acid -> PPi + H+ + AMP + Myristoyl-CoA in the cytosol. acyl-coenzyme A ligase (EC 6.2.1.2, 6.2.1.3), encoded by CP000822_1_2785 or CP000822_1_983.
- (S)-3-Hydroxyacyl-CoA <-> H2O + trans-2-Enoyl-CoA in the cytosol. (3S)-3-Hydroxyacyl-CoA hydro-lyase (EC 4.2.1.17), encoded by CP000822_1_155 or CP000822_1_370.
- 3-Hydroxy-OPC8-CoA <-> H2O + trans-2-Enoyl-OPC8-CoA in the cytosol. rxn07679 (EC 4.2.1.17), encoded by CP000822_1_155 or CP000822_1_370.
- 3-Hydroxy-OPC6-CoA <-> H2O + trans-2-Enoyl-OPC6-CoA in the cytosol. rxn07683 (EC 4.2.1.17), encoded by CP000822_1_155 or CP000822_1_370.
- 3-Hydroxy-OPC4-CoA <-> H2O + trans-2-Enoyl-OPC4-CoA in the cytosol. rxn07687 (EC 4.2.1.17), encoded by CP000822_1_155 or CP000822_1_370.
- NAD + 3-Hydroxy-5-methylhex-4-enoyl-CoA <-> H+ + NADH + 5-Methyl-3-oxo-4-hexenoyl-CoA in the cytosol. 3-hydroxy-5-methylhex-4-enoyl-CoA:NAD+ oxidoreductase (EC 1.1.1.35), encoded by CP000822_1_155 or CP000822_1_370 or CP000822_1_722.
- ATP [cytosol] + CoA [cytosol] + H+ [extracellular space] + Decanoate [extracellular space] -> PPi [cytosol] + 2 H+ [cytosol] + AMP [cytosol] + Decanoyl-CoA [cytosol]. fatty-acid-CoA ligase (decanoate transport via vectoral Co-A coupling) (EC 6.2.1.2, 6.2.1.3), encoded by CP000822_1_2785 or CP000822_1_983.
- ATP [cytosol] + CoA [cytosol] + H+ [extracellular space] + ddca [extracellular space] -> PPi [cytosol] + 2 H+ [cytosol] + AMP [cytosol] + Lauroyl-CoA [cytosol]. fatty-acid-CoA ligase (dodecanoate transport via vectoral Co-A coupling) (EC 6.2.1.2, 6.2.1.3), encoded by CP000822_1_2785 or CP000822_1_983.
- ATP [cytosol] + CoA [cytosol] + H+ [extracellular space] + Myristic acid [extracellular space] -> PPi [cytosol] + 2 H+ [cytosol] + AMP [cytosol] + Myristoyl-CoA [cytosol]. fatty-acid-CoA ligase (tetradecanoate transport via vectoral Co-A coupling) (EC 6.2.1.2, 6.2.1.3), encoded by CP000822_1_2785 or CP000822_1_983.
- ATP [cytosol] + CoA [cytosol] + H+ [extracellular space] + tetradecenoate [extracellular space] -> PPi [cytosol] + H+ [cytosol] + AMP [cytosol] + Tetradecenoyl-CoA [cytosol]. fatty-acid-CoA ligase (tetradecenoate transport via vectoral Co-A coupling) (EC 6.2.1.2, 6.2.1.3), encoded by CP000822_1_2785 or CP000822_1_983.
- ATP [cytosol] + CoA [cytosol] + H+ [extracellular space] + Palmitate [extracellular space] -> PPi [cytosol] + 2 H+ [cytosol] + AMP [cytosol] + Palmitoyl-CoA [cytosol]. fatty-acid-CoA ligase (hexadecanoate transport via vectoral Co-A coupling) (EC 6.2.1.2, 6.2.1.3), encoded by CP000822_1_2785 or CP000822_1_983.
- ATP [cytosol] + CoA [cytosol] + H+ [extracellular space] + hexadecenoate [extracellular space] -> PPi [cytosol] + H+ [cytosol] + AMP [cytosol] + Hexadecenoyl-CoA [cytosol]. fatty-acid-CoA ligase (hexadecenoate transport via vectoral Co-A coupling) (EC 6.2.1.2, 6.2.1.3), encoded by CP000822_1_2785 or CP000822_1_983.
- ATP [cytosol] + CoA [cytosol] + H+ [extracellular space] + ocdca [extracellular space] -> PPi [cytosol] + 2 H+ [cytosol] + AMP [cytosol] + strcoa [cytosol]. fatty-acid-CoA ligase (octadecanoate transport via vectoral Co-A coupling) (EC 6.2.1.2, 6.2.1.3), encoded by CP000822_1_2785 or CP000822_1_983.
- 2 H+ + FAD + strcoa -> FADH2 + (2E)-Octadecenoyl-CoA in the cytosol. acyl-CoA dehydrogenase (octadecanoyl-CoA) (EC 1.3.8.7), encoded by CP000822_1_2470.
- ATP [cytosol] + CoA [cytosol] + H+ [extracellular space] + octadecenoate [extracellular space] -> PPi [cytosol] + H+ [cytosol] + AMP [cytosol] + Octadecenoyl-CoA [cytosol]. fatty-acid-CoA ligase (octadecenoate transport via vectoral Co-A coupling) (EC 6.2.1.2, 6.2.1.3), encoded by CP000822_1_2785 or CP000822_1_983.
- ATP [cytosol] + CoA [cytosol] + H+ [extracellular space] + Hexanoate [extracellular space] -> PPi [cytosol] + 2 H+ [cytosol] + AMP [cytosol] + Hexanoyl-CoA [cytosol]. fatty-acid-CoA ligase (hexanoate transport via vectoral Co-A coupling) (EC 6.2.1.2, 6.2.1.3), encoded by CP000822_1_2785 or CP000822_1_983.
- ATP [cytosol] + CoA [cytosol] + H+ [extracellular space] + octanoate [extracellular space] -> PPi [cytosol] + 2 H+ [cytosol] + AMP [cytosol] + Octanoyl-CoA [cytosol]. fatty-acid-CoA ligase (octanoate transport via vectoral Co-A coupling) (EC 6.2.1.2, 6.2.1.3), encoded by CP000822_1_2785 or CP000822_1_983.
- NAD + (S)-3-Hydroxyoctadecanoyl-CoA -> H+ + NADH + 3-Oxostearoyl-CoA in the cytosol. 3-hydroxyacyl-CoA dehydrogenase (3-oxooctadecanoyl-CoA) (EC 1.1.1.35), encoded by CP000822_1_155 or CP000822_1_370 or CP000822_1_722.
- CoA + 3-Oxostearoyl-CoA -> H+ + Acetyl-CoA + Palmitoyl-CoA in the cytosol. 3-ketoacyl-CoA thiolase (EC 2.3.1.16, 2.3.1.9), encoded by CP000822_1_154 or CP000822_1_3508 or CP000822_1_369 or CP000822_1_457.
- ATP + CoA + octanoate -> PPi + H+ + AMP + Octanoyl-CoA in the cytosol. octanoyl-CoA ligase (EC 6.2.1.2, 6.2.1.3), encoded by CP000822_1_2785 or CP000822_1_983.
- ATP + CoA + octadecynoate -> PPi + AMP + Octadecynoyl-CoA in the cytosol. fatty-acid--CoA ligase (octadecynoate) (EC 6.2.1.2, 6.2.1.3), encoded by CP000822_1_2785 or CP000822_1_983.
- ATP + CoA + ocdca -> PPi + H+ + AMP + strcoa in the cytosol. acyl-coenzyme A ligase (EC 6.2.1.2, 6.2.1.3), encoded by CP000822_1_2785 or CP000822_1_983.
- ATP + CoA + ddca -> PPi + H+ + AMP + Lauroyl-CoA in the cytosol. acyl-coenzyme A ligase (EC 6.2.1.2, 6.2.1.3), encoded by CP000822_1_2785 or CP000822_1_983.
- ATP + CoA + Decanoate -> PPi + H+ + AMP + Decanoyl-CoA in the cytosol. fatty-acid--CoA ligase (decanoate), peroxisomal (EC 6.2.1.2, 6.2.1.3), encoded by CP000822_1_2785 or CP000822_1_983.
- ATP + CoA + Fatty acid (Iso-C16:1) <-> PPi + H+ + AMP + Iso-C16:1 CoA in the cytosol. fatty-acid--CoA ligase (Iso-C16:1) (EC 6.2.1.2, 6.2.1.3), encoded by CP000822_1_2785 or CP000822_1_983.
- ATP + CoA + Fatty acid (Anteiso-C17:1) <-> PPi + H+ + AMP + Anteiso-C17:1 CoA in the cytosol. fatty-acid--CoA ligase (anteiso-C17:1) (EC 6.2.1.2, 6.2.1.3), encoded by CP000822_1_2785 or CP000822_1_983.
- ATP + CoA + Fatty acid (Iso-C17:1) <-> PPi + H+ + AMP + Iso-C17:1 CoA in the cytosol. fatty-acid--CoA ligase (Iso-C17:1) (EC 6.2.1.2, 6.2.1.3), encoded by CP000822_1_2785 or CP000822_1_983.
- ATP + CoA + fa1 -> PPi + AMP + Iso-C14:0 CoA in the cytosol. fatty-acid--CoA ligase (Iso-C14:0) (EC 6.2.1.2, 6.2.1.3), encoded by CP000822_1_2785 or CP000822_1_983.
- ATP + CoA + fa4 -> PPi + AMP + Anteiso-C15:0 CoA in the cytosol. fatty-acid--CoA ligase (anteiso-C15:0) (EC 6.2.1.2, 6.2.1.3), encoded by CP000822_1_2785 or CP000822_1_983.
- ATP + CoA + fa3 -> PPi + AMP + Iso-C15:0 CoA in the cytosol. fatty-acid--CoA ligase (Iso-C15:0) (EC 6.2.1.2, 6.2.1.3), encoded by CP000822_1_2785 or CP000822_1_983.
- ATP + CoA + fa6 -> PPi + AMP + Iso-C16:0 CoA in the cytosol. fatty-acid--CoA ligase (Iso-C16:0) (EC 6.2.1.2, 6.2.1.3), encoded by CP000822_1_2785 or CP000822_1_983.
- ATP + CoA + fa11 -> PPi + AMP + Iso-C17:0 CoA in the cytosol. fatty-acid--CoA ligase (Iso-C17:0) (EC 6.2.1.2, 6.2.1.3), encoded by CP000822_1_2785 or CP000822_1_983.
- ATP + CoA + Oleate -> PPi + H+ + AMP + cis-octadec-9-enoyl-coa in the cytosol. acyl coa transferase (c18:1(c9)) (EC 6.2.1.2, 6.2.1.3), encoded by CP000822_1_2785 or CP000822_1_983.
- NAD + (2R)-3-hydroxy-2-methylpropanoate <-> H+ + NADH + (2S)-2-methyl-3-oxopropanoate in the cytosol. 3-Hydroxy-2-methylpropanoate:NAD+ oxidoreductase (EC 1.1.1.35), encoded by CP000822_1_155 or CP000822_1_370 or CP000822_1_722.

Subsystem: fatty acid salvage